One subsystem of Model Exported from COBRA Toolbox (rangel10/tesis-repo), a genome-scale metabolic model of Saccharomyces cerevisiae S288C: 17 reactions and 18 genes.

- 1-Pyrroline-5-carboxylate + 2 H2O + NAD+ -> L-Glutamate + H+ + NADH in the mitochondrion. 1 pyrroline 5 carboxylate dehydrogenase  mitochondrial (EC 1.2.1.88, 1.5.1.12), no gene assigned.
- D-Glucosamine 1-phosphate <-> D-Glucosamine 6-phosphate in the cytoplasm. Phosphoglucosamine mutase (EC 5.4.2.10), encoded by PCM1.
- Acetyl-CoA + D-Glucosamine 6-phosphate <-> N-Acetyl-D-glucosamine 6-phosphate + CoA + H+ in the cytoplasm. N acetylglucosamine 6 phosphate synthase (EC 2.3.1.4), encoded by GNA1.
- N-Acetyl-D-glucosamine 6-phosphate <-> N-Acetyl-D-glucosamine 1-phosphate in the cytoplasm. Phosphoacetylglucosamine mutase (EC 5.4.2.3), encoded by PCM1.
- N-Acetyl-D-glucosamine 1-phosphate + H+ + UTP <-> Diphosphate + UDP-N-acetyl-D-galactosamine in the cytoplasm. UDP N acetylglucosamine diphosphorylase (EC 2.7.7.23), encoded by QRI1.
- UDP-N-acetyl-D-galactosamine -> Chitin monomer + H+ + UDP in the cytoplasm. Chitin synthase, encoded by CHS1 or CHS2 or CHS3.
- Chitin monomer + H2O -> Acetate + Chitosan + H+ in the cytoplasm. Chitin deacetylase, encoded by CDA1 or CDA2.
- D-Glucosamine 6-phosphate + H2O -> D-Fructose 6-phosphate + Ammonium in the cytoplasm. Glucosamine-6-phosphate deaminase (EC 3.5.99.6), no gene assigned.
- L-Glutamate 5-semialdehyde + H2O + NADP+ -> L-Glutamate + 2 H+ + NADPH in the mitochondrion. D1 pyrroline 5 carboxylate dehydrogenase  mitochondrial (EC 1.5.1.12), encoded by PUT2.
- 4-Aminobutanoate + 2-Oxoglutarate -> L-Glutamate + Succinic semialdehyde in the cytoplasm. 4-aminobutyrate transaminase (EC 2.6.1.19), encoded by UGA1.
- L-Glutamate + H+ -> 4-Aminobutanoate + CO2 in the cytoplasm. Glutamate Decarboxylase (EC 4.1.1.15), encoded by GAD1.
- L-Glutamate + H2O + NAD+ -> 2-Oxoglutarate + H+ + NADH + Ammonium in the cytoplasm. Glutamate dehydrogenase  NAD (EC 1.4.1.2, 1.4.1.3, 1.4.1.4), encoded by GDH2.
- 2-Oxoglutarate + H+ + NADPH + Ammonium -> L-Glutamate + H2O + NADP+ in the cytoplasm. Glutamate dehydrogenase  NADP, encoded by GDH1 or GDH3.
- 2-Oxoglutarate + L-Glutamine + H+ + NADH -> 2 L-Glutamate + NAD+ in the cytoplasm. Glutamate synthase  NADH2 (EC 1.4.1.14), encoded by GLT1.
- H2O + NADP+ + Succinic semialdehyde -> 2 H+ + NADPH + Succinate in the cytoplasm. Succinate-semialdehyde dehydrogenase (NADP) (EC 1.2.1.16, 1.2.1.79), encoded by UGA2.
- Oxidized glutathione + H+ + NADPH -> 2 Reduced glutathione + NADP+ in the mitochondrion. Glutathione oxidoreductase (EC 1.8.1.7), encoded by GLR1 and GRX5.
- 2 Reduced glutathione + Hydrogen peroxide <-> Oxidized glutathione + 2 H2O in the mitochondrion. Glutathione peroxidase  mitochondria (EC 1.11.1.9), encoded by GRX5.

Genes: UGA1, GNA1, PCM1, CDA1, CDA2, CHS1, CHS2, CHS3, GAD1, GDH2, GDH1, GDH3, GLT1, GLR1, GRX5, PUT2, UGA2, QRI1

Subsystem: Glutamate metabolism